One subsystem of HepG2_ecModel_batch (SysBioChalmers/EnzymeConstrained_humanModels), a genome-scale metabolic model of an organism or community that the file does not name: 3 reactions.
The model file names no subsystems; reactions are grouped by the subsystem or pathway that their identifiers have in BiGG, VMH, KEGG or MetaCyc, so a group may be only a fragment of its pathway.

1. HMR_1926
   cholesterol-STAR => cholesterol + STAR  (mitochondria)

2. Transferred to 1.3.1.30 And 1.3.1.22
   5alpha-pregnane-3,20-dione + NADP+ => H+ + NADPH + progesterone  (cytosol)

3. (reversible), EC 1.3.1.30
   H+ + NADPH + progesterone => 5alpha-pregnane-3,20-dione + NADP+  (cytosol)

Subsystem: Steroid metabolism